ABC transporters - Bradyrhizobium sp. BF49
KEGG pathway brad02010
Organism: Bradyrhizobium sp. BF49 (Prokaryotes > Bacteria > Alphaproteobacteria > Bradyrhizobium)
Derived from the reference map by orthology, which does not show that the pathway is active here.
Class: Environmental Information Processing > Membrane transport

Interactions and regulation (reference wiring, genes placed by orthology)
  Key: -> activation, -| inhibition, => induced expression, =| repressed expression, --- binding, -+- dissociation, ..> indirect effect, -/- lost interaction, ... state change.
  Sulfate/Thiosulfate is linked to the complex of BF49_4262 [cysA] + BF49_4261 [cysW] + BF49_4260 [cysU] (relation type not given)
  Tungstate is linked to the complex of BF49_5342 [tupB] + BF49_2636 [tupA]/BF49_5341 [tupA] (relation type not given)
  Nitrate/Nitrite/Cyanate is linked to the complex of BF49_1879 [nrtC]/BF49_5916 [nrtC] + BF49_1880 [nrtB]/BF49_5915 [nrtB] + BF49_1881 [nrtA]/BF49_5914 [nrtA] (relation type not given)
  Orthophosphoric monoester is linked to the complex of BF49_3432 [phnC] + BF49_3429 [phnE]/BF49_3430 [phnE] + BF49_3431 [phnD] (relation type not given)
  Taurine is linked to the complex of BF49_5025 [tauC] + BF49_5026 [tauA] (relation type not given)
  Alkanesulfonate is linked to the complex of BF49_0466 [ssuB] group (BF49_0466 [ssuB], BF49_1495 [ssuB], BF49_5183 [ssuB], BF49_7266 [ssuB]) + BF49_0467 [ssuC] group (BF49_0467 [ssuC], BF49_1494 [ssuC], BF49_5184 [ssuC], BF49_7267 [ssuC]) + BF49_0465 [ssuA] group (BF49_0465 [ssuA], BF49_1493 [ssuA], BF49_5186 [ssuA], BF49_7268 [ssuA]) (relation type not given)
  L-Glutamate/L-Aspartate is linked to the complex of BF49_1115 [gltL]/BF49_3122 [gltL] + BF49_1113 [gltJ]/BF49_3124 [gltJ] + BF49_1114 [gltK]/BF49_3123 [gltK] + BF49_1112 [gltI]/BF49_1192 [gltI]/BF49_3125 [gltI] (relation type not given)
  Molybdate is linked to the complex of BF49_3928 [modC] + BF49_3929 [modB] + BF49_0887 [modA] group (BF49_0887 [modA], BF49_3930 [modA], BF49_4557 [modA], BF49_4702 [modA], BF49_5580 [modA]) (relation type not given)
  L-Amino acid is linked to the complex of BF49_7065 [aapP] + BF49_1779 [aapM]/BF49_7066 [aapM] + BF49_1780 [aapQ]/BF49_7067 [aapQ] + BF49_1783 [aapJ]/BF49_7068 [aapJ]/BF49_7165 [aapJ] (relation type not given)
  Putrescine is linked to the complex of BF49_4427 [potI] + BF49_4425 [potG] + BF49_1243 [potF] + BF49_4426 [potH] (relation type not given)
  Maltose/Maltodextrin is linked to BF49_1462 [malK] group (BF49_1462 [malK], BF49_1138 [msmX], BF49_6717 [msmX], BF49_6936 [msmX]) (relation type not given)
  Betaine/Choline/L-Proline is linked to the complex of BF49_5182 [opuA] + BF49_5181 [opuC] (relation type not given)
  Galactose oligosaccharide/Cyclomaltodextrin/Maltodextrin is linked to BF49_1462 [malK] group (relation type not given)
  L-Valine/L-Leucine/L-Isoleucine is linked to the complex of BF49_1028 [livF] group (BF49_1028 [livF], BF49_1155 [livF], BF49_1217 [livF], BF49_1765 [livF], BF49_2025 [livF], BF49_4065 [livF], BF49_4157 [livF], BF49_4168 [livF], BF49_4778 [livF], BF49_5190 [livF], BF49_5682 [livF], BF49_5697 [livF], BF49_5975 [livF], BF49_6019 [livF]) + BF49_2026 [livG] group (BF49_2026 [livG], BF49_4158 [livG], BF49_1029 [livG], BF49_1156 [livG], BF49_1218 [livG], BF49_1359 [livG], BF49_1766 [livG], BF49_4064 [livG], BF49_4169 [livG], BF49_4777 [livG], BF49_5189 [livG], BF49_5687 [livG], BF49_5696 [livG], BF49_5976 [livG], BF49_6018 [livG]) + BF49_1219 [livH] group (BF49_1219 [livH], BF49_4776 [livH], BF49_1025 [livM], BF49_1157 [livM], BF49_1358 [livM], BF49_1767 [livM], BF49_2026 [livG], BF49_4063 [livM], BF49_4158 [livG], BF49_4166 [livM], BF49_5192 [livM], BF49_5221 [livM], BF49_5684 [livM], BF49_5695 [livM], BF49_5977 [livM], BF49_6017 [livM]) + BF49_1026 [livH] group (BF49_1026 [livH], BF49_1158 [livH], BF49_1219 [livH], BF49_1357 [livH], BF49_1768 [livH], BF49_2027 [livH], BF49_4062 [livH], BF49_4159 [livH], BF49_4167 [livH], BF49_4776 [livH], BF49_5191 [livH], BF49_5222 [livH], BF49_5685 [livH], BF49_5694 [livH], BF49_5978 [livH], BF49_6016 [livH]) + BF49_0634 [livK] group (BF49_0634 [livK], BF49_0737 [livK], BF49_1012 [livK], BF49_1027 [livK], BF49_1159 [livK], BF49_1220 [livK], BF49_1355 [livK], BF49_1382 [livK], BF49_1769 [livK], BF49_2024 [livK], BF49_2028 [livK], BF49_2638 [livK], BF49_3152 [livK], BF49_3294 [livK], BF49_4067 [livK], BF49_4141 [livK], BF49_4163 [livK], BF49_4164 [livK], BF49_4165 [livK], BF49_4775 [livK], BF49_4852 [livK], BF49_5000 [livK], BF49_5217 [livK], BF49_5219 [livK], BF49_5223 [livK], BF49_5556 [livK], BF49_5683 [livK], BF49_5693 [livK], BF49_5974 [livK], BF49_6015 [livK], BF49_6339 [livK], BF49_6346 [livK], BF49_7189 [livK], BF49_7273 [livK], BF49_7274 [livK]) (relation type not given)
  Melibiose/Raffinose/Isomaltotriose is linked to the complex of BF49_1138 [msmX]/BF49_6717 [msmX]/BF49_6936 [msmX] + BF49_1378 [msmG] + BF49_1379 [msmF] + BF49_1380 [msmE] (relation type not given)
  Mannitol/D-Sorbitol is linked to the complex of BF49_1462 [malK] group + BF49_1463 [smoG] + BF49_1464 [smoF] + BF49_1465 [smoE] (relation type not given)
  D-Methionine is linked to BF49_4771 [metQ] (relation type not given)
  Urea is linked to the complex of BF49_0586 [urtE]/BF49_4230 [urtE]/BF49_7218 [urtE] + BF49_0585 [urtD]/BF49_4229 [urtD]/BF49_7219 [urtD] + BF49_0584 [urtC]/BF49_4228 [urtC]/BF49_7220 [urtC] + BF49_0582 [urtB]/BF49_4227 [urtB]/BF49_7221 [urtB] + BF49_0580 [urtA] group (BF49_0580 [urtA], BF49_0583 [urtA], BF49_4226 [urtA], BF49_7222 [urtA]) (relation type not given)
  Sucrose/Maltose/alpha,alpha-Trehalose is linked to BF49_1138 [msmX]/BF49_6717 [msmX]/BF49_6936 [msmX] (relation type not given)
  alpha,alpha-Trehalose/Maltose is linked to BF49_1462 [malK] (relation type not given)
  Cellobiose is linked to BF49_1138 [msmX]/BF49_6717 [msmX]/BF49_6936 [msmX] (relation type not given)
  alpha-1,5-L-Arabinobiose/alpha-1,5-L-Arabinotriose/alpha-1,5-L-Arabinotetraose is linked to BF49_1138 [msmX]/BF49_6717 [msmX]/BF49_6936 [msmX] (relation type not given)
  Chitobiose is linked to BF49_1138 [msmX]/BF49_6717 [msmX]/BF49_6936 [msmX] (relation type not given)
  Phospholipid is linked to the complex of BF49_5570 [mlaF]/BF49_5752 [mlaF] + BF49_5569 [mlaE]/BF49_5751 [mlaE] + BF49_5571 [mlaD]/BF49_5753 [mlaD]/BF49_7214 [mlaD] (relation type not given)
  D-Glucose/D-Mannose is linked to the complex of BF49_1138 [msmX]/BF49_6717 [msmX]/BF49_6936 [msmX] + BF49_6718 [gtsC] + BF49_6719 [gtsB] + BF49_6720 [gtsA] (relation type not given)
  Adenosine/Inosine/Uridine is linked to the complex of BF49_5471 [bmpA]/BF49_5481 [bmpA] + BF49_5472 [nupC]/BF49_5479 [nupC] + BF49_5474 [nupA]/BF49_5477 [nupA] + BF49_5473 [nupB]/BF49_5480 [nupB] (relation type not given)
  AI-2/D-Ribose/D-Xylose is linked to the complex of BF49_1316 [rbsA] group (BF49_1316 [rbsA], BF49_1395 [rbsA], BF49_1997 [rbsA], BF49_2018 [rbsA], BF49_6676 [rbsA]) + BF49_1314 [rbsC] group (BF49_1314 [rbsC], BF49_1315 [rbsC], BF49_1396 [rbsC], BF49_1397 [rbsC], BF49_1996 [rbsC], BF49_2017 [rbsC], BF49_3900 [rbsC], BF49_6675 [rbsC]) + BF49_1317 [rbsB] group (BF49_1317 [rbsB], BF49_1398 [rbsB], BF49_1995 [rbsB], BF49_2019 [rbsB], BF49_3901 [rbsB], BF49_6677 [rbsB]) (relation type not given)
  D-Galactofuranose is linked to the complex of BF49_1485 [ytfQ] + BF49_1484 [ytfR] + BF49_1482 [ytfT]/BF49_1483 [ytfT] (relation type not given)
  sn-Glycerol 3-phosphate is linked to the complex of BF49_0111 [ugpC] + BF49_0110 [ugpE]/BF49_0924 [ugpE] + BF49_0109 [ugpA]/BF49_0923 [ugpA] + BF49_0108 [ugpB]/BF49_0925 [ugpB]/BF49_7152 [ugpB] (relation type not given)
  Glycerol is linked to the complex of BF49_2364 [glpS] + BF49_2361 [glpQ] + BF49_2362 [glpP] + BF49_2359 [glpV] + BF49_2363 [glpT] (relation type not given)

Genes
  BF49_4259: Sulfate and thiosulfate binding protein CysP [K23163]
  BF49_4260: Sulfate transport system permease protein CysT [K02046]
  BF49_4261: Sulfate transport system permease protein CysW [K02047]
  BF49_4262: Sulfate and thiosulfate import ATPbinding protein CysA EC 36325 [K02045; EC 7.3.2.3]
  BF49_2636: ABCtype tungstate transport system periplasmic binding protein [K05772]
  BF49_5341: ABCtype tungstate transport system periplasmic binding protein [K05772]
  BF49_5342: ABCtype tungstate transport system permease protein [K05773]
  BF49_1881: Nitrate ABC transporter nitratebinding protein [K15576]
  BF49_5914: Cyanate ABC transporter substrate binding protein [K15576]
  BF49_1880: Cyanate ABC transporter permease protein [K15577]
  BF49_5915: Cyanate ABC transporter permease protein [K15577]
  BF49_1879: Nitrate ABC transporter ATPbinding protein [K15578; EC 7.3.2.4]
  BF49_5916: Cyanate ABC transporter ATPbinding protein [K15578; EC 7.3.2.4]
  BF49_5026: Taurinebinding periplasmic protein TauA [K15551]
  BF49_5025: Taurine transport system permease protein TauC [K15552]
  BF49_0465: Taurine transporter substratebinding protein [K15553]
  BF49_1493: Organosulfonate ABC transporter substratebinding protein [K15553]
  BF49_5186: Hydroxymethylpyrimidine ABC transporter substratebinding component [K15553]
  BF49_7268: ABCtype nitratesulfonatebicarbonate transport systems periplasmic components [K15553]
  BF49_0467: Taurine transport system permease protein TauC [K15554]
  BF49_1494: Alkanesulfonates transport system permease protein [K15554]
  BF49_5184: Hydroxymethylpyrimidine ABC transporter transmembrane component [K15554]
  BF49_7267: Alkanesulfonates transport system permease protein [K15554]
  BF49_0466: Taurine transport ATPbinding protein TauB [K15555; EC 7.6.2.14]
  BF49_1495: ABCtype probable sulfate transporter ATPase component [K15555; EC 7.6.2.14]
  BF49_5183: ABCtype nitratesulfonatebicarbonate transport system ATPase component [K15555; EC 7.6.2.14]
  BF49_7266: Alkanesulfonates ABC transporter ATPbinding protein Sulfonate ABC transporter ATPbinding subunit SsuB [K15555; EC 7.6.2.14]
  BF49_0887: Hypothetical ABC transport system periplasmic component [K02020]
  BF49_3930: Molybdenum ABC transporter periplasmic molybdenumbinding protein ModA TC 3A181 [K02020]
  BF49_4557: Hypothetical ABC transport system periplasmic component [K02020]
  BF49_4702: Hypothetical ABC transport system periplasmic component [K02020]
  BF49_5580: Hypothetical ABC transport system periplasmic component [K02020]
  BF49_3929: Molybdenum transport system permease protein ModB TC 3A181 [K02018]
  BF49_3928: Molybdenum transport ATPbinding protein ModC TC 3A181 [K02017; EC 7.3.2.5]
  BF49_1243: Putrescine ABC transporter putrescinebinding protein PotF TC 3A1112 [K11073]
  BF49_4427: Putrescine transport system permease protein PotI TC 3A1112 [K11074]
  BF49_4426: Putrescine transport system permease protein PotH TC 3A1112 [K11075]
  BF49_4425: Putrescine transport ATPbinding protein PotG TC 3A1112 [K11076; EC 7.6.2.16]
  BF49_5181: Lproline glycine betaine binding ABC transporter protein ProX TC 3A1121 Osmotic adaptation [K05845, K05846]
  BF49_5182: Lproline glycine betaine ABC transport system permease protein ProV TC 3A1121 [K05847; EC 7.6.2.9]
  BF49_1462: Various polyols ABC transporter ATPbinding component [K10111; EC 7.5.2.-]
  BF49_1138: Glycerol3phosphate ABC transporter ATPbinding protein UgpC TC 3A113 [K10112; EC 7.5.2.-]
  BF49_6717: ABC transporter ATPbinding protein [K10112; EC 7.5.2.-]
  BF49_6936: Maltosemaltodextrin transport ATPbinding protein MalK EC 36319 Multiple sugar ABC transporter ATPbinding protein [K10112; EC 7.5.2.-]
  BF49_1380: Maltosemaltodextrin ABC transporter substrate binding periplasmic protein MalE [K10117]
  BF49_1379: Multiple sugar ABC transporter membranespanning permease protein MsmF [K10118]
  BF49_1378: ABCtype sugar transport system permease component [K10119]
  BF49_1465: Various polyols ABC transporter periplasmic substratebinding protein [K10227]
  BF49_1464: Various polyols ABC transporter permease component 1 [K10228]
  BF49_1463: Various polyols ABC transporter permease component 2 [K10229]
  BF49_1477: Larabinosebinding periplasmic protein precursor AraF TC 3A122 [K10546]
  BF49_1475: Sugar ABC transporter permease protein [K10547]
  BF49_1476: Larabinose transport ATPbinding protein AraG TC 3A122 [K10548; EC 7.5.2.-]
  BF49_5571: Mce4Rv3499cMTV02306c protein [K02067]
  BF49_5753: ABCtype transport system involved in resistance to organic solvents periplasmic component [K02067]
  BF49_7214: FIG00444023 hypothetical protein [K02067]
  BF49_5569: ABCtype transport system involved in resistance to organic solvents permease component USSDB6A [K02066]
  BF49_5751: ABCtype transport system involved in resistance to organic solvents permease component USSDB6A [K02066]
  BF49_5570: Methionine ABC transporter ATPbinding protein [K02065]
  BF49_5752: Methionine ABC transporter ATPbinding protein [K02065]
  BF49_5471: Nucleoside ABC transporter periplasmic nucleosidebinding protein [K07335]
  BF49_5481: Nucleoside ABC transporter periplasmic nucleosidebinding protein [K07335]
  BF49_5473: Nucleoside ABC transporter permease protein 1 [K23535]
  BF49_5480: Ribose ABC transport system permease protein RbsC TC 3A121 [K23535]
  BF49_5472: Nucleoside ABC transporter permease protein 2 [K23536]
  BF49_5479: Nucleoside ABC transporter permease protein 2 [K23536]
  BF49_5474: ABC transporter ATPbinding protein [K23537]
  BF49_5477: ABC transporter ATPbinding protein [K23537]
  BF49_6720: ABC transporter substratebinding protein [K17315]
  BF49_6719: Probable permease of ABC sugar transporter [K17316]
  BF49_6718: ABCtype sugar transport system permease component [K17317]
  BF49_1317: Ribose ABC transporter periplasmic ribosebinding protein RbsB TC 3A121 [K10439]
  BF49_1398: ABC transporter sugarbinding protein [K10439]
  BF49_1995: Xylose ABC transporter periplasmic xylosebinding protein XylF [K10439]
  BF49_2019: Xylose ABC transporter periplasmic xylosebinding protein XylF [K10439]
  BF49_3901: ABC transporter sugarbinding protein [K10439]
  BF49_6677: ABC transporter substratebinding protein [K10439]
  BF49_1314: Ribose ABC transport system permease protein RbsC TC 3A121 [K10440]
  BF49_1315: Ribose ABC transport system permease protein RbsC TC 3A121 [K10440]
  BF49_1396: Sugar ABC transporter permease protein [K10440]
  BF49_1397: Ribose ABC transport system permease protein RbsC TC 3A121 [K10440]
  BF49_1996: Xylose ABC transporter permease protein XylH [K10440]
  BF49_2017: Xylose ABC transporter permease protein XylH [K10440]
  BF49_3900: Xylose ABC transporter permease protein XylH [K10440]
  BF49_6675: Ribose ABC transport system permease protein RbsC TC 3A121 [K10440]
  BF49_1316: Ribose ABC transport system ATPbinding protein RbsA TC 3A121 [K10441; EC 7.5.2.7]
  BF49_1395: Ribose ABC transport system ATPbinding protein RbsA TC 3A121 [K10441; EC 7.5.2.7]
  BF49_1997: Dxylose transport ATPbinding protein XylG [K10441; EC 7.5.2.7]
  BF49_2018: Dxylose transport ATPbinding protein XylG [K10441; EC 7.5.2.7]
  BF49_6676: Predicted Lrhamnose ABC transporter ATPbinding component [K10441; EC 7.5.2.7]
  BF49_1485: Putative sugar ABC transport system periplasmic binding protein YtfQ precursor [K23508]
  BF49_1482: Putative sugar ABC transport system permease protein YjfF [K23509]
  BF49_1483: Putative sugar ABC transport system permease protein YtfT [K23509]
  BF49_1484: Putative sugar ABC transport system ATPbinding protein YtfR EC 36317 [K10820; EC 7.5.2.9]
  BF49_2359: Glycerol3phosphate ABC transporter permease protein UgpA TC 3A113 [K17321]
  BF49_2362: Glycerol3phosphate ABC transporter permease protein UgpA TC 3A113 [K17322]
  BF49_2361: Glycerol3phosphate ABC transporter permease protein UgpE TC 3A113 [K17323]
  BF49_2364: Glycerol3phosphate ABC transporter ATPbinding protein UgpC TC 3A113 [K17324]
  BF49_2363: Glycerol3phosphate ABC transporter ATPbinding protein UgpC TC 3A113 [K17325]
  BF49_0108: Glycerol3phosphate ABC transporter periplasmic glycerol3phosphatebinding protein TC 3A113 [K05813]
  BF49_0925: Glycerol3phosphate ABC transporter periplasmic glycerol3phosphatebinding protein TC 3A113 [K05813]
  BF49_7152: extracellular solutebinding protein family 1 [K05813]
  BF49_0109: Glycerol3phosphate ABC transporter permease protein UgpA TC 3A113 [K05814]
  BF49_0923: bindingproteindependent transport systems inner membrane component [K05814]
  BF49_0110: Glycerol3phosphate ABC transporter permease protein UgpE TC 3A113 [K05815]
  BF49_0924: Inner membrane component of bindingproteindependent transport system [K05815]
  BF49_0111: Glycerol3phosphate ABC transporter ATPbinding protein UgpC TC 3A113 [K05816; EC 7.6.2.10]
  BF49_3431: Phosphonate ABC transporter phosphatebinding periplasmic component TC 3A191 [K02044]
  BF49_3429: Phosphonate ABC transporter permease protein phnE1 TC 3A191 [K02042]
  BF49_3430: Phosphonate ABC transporter permease protein phnE2 TC 3A191 [K02042]
  BF49_3432: Phosphonate ABC transporter ATPbinding protein TC 3A191 [K02041; EC 7.3.2.2]
  BF49_1112: Glutamate Aspartate periplasmic binding protein precursor GltI TC 3A134 [K10001]
  BF49_1192: Glutamate Aspartate periplasmic binding protein precursor GltI TC 3A134 [K10001]
  BF49_3125: Glutamate Aspartate periplasmic binding protein precursor GltI TC 3A134 [K10001]
  BF49_1114: Glutamate Aspartate transport system permease protein GltK TC 3A134 [K10002]
  BF49_3123: Glutamate Aspartate transport system permease protein GltK TC 3A134 [K10002]
  BF49_1113: Glutamate Aspartate transport system permease protein GltJ TC 3A134 [K10003]
  BF49_3124: Glutamate Aspartate transport system permease protein GltJ TC 3A134 [K10003]
  BF49_1115: ABCtype polar amino acid transport system ATPase component [K10004; EC 7.4.2.1]
  BF49_3122: Glutamate Aspartate transport ATPbinding protein GltL TC 3A134 [K10004; EC 7.4.2.1]
  BF49_1783: Glutamate Aspartate periplasmic binding protein precursor GltI TC 3A134 [K09969]
  BF49_7068: Glutamate Aspartate periplasmic binding protein precursor GltI TC 3A134 [K09969]
  BF49_7165: extracellular solutebinding protein family 3 [K09969]
  BF49_1780: Glutamate Aspartate transport system permease protein GltJ TC 3A134 [K09970]
  BF49_7067: Glutamate Aspartate transport system permease protein GltJ TC 3A134 [K09970]
  BF49_1779: Glutamate Aspartate transport system permease protein GltK TC 3A134 [K09971]
  BF49_7066: Glutamate Aspartate transport system permease protein GltK TC 3A134 [K09971]
  BF49_7065: ABC transporter ATPbinding protein [K09972; EC 7.4.2.1]
  BF49_0634: ABC transporter substratebinding protein [K01999]
  BF49_0737: FIG00439479 hypothetical protein [K01999]
  BF49_1012: Leucine isoleucine valine threonine and alaninebinding protein [K01999]
  BF49_1027: Leucine isoleucine valine threonine and alaninebinding protein [K01999]
  BF49_1159: Highaffinity leucinespecific transport system periplasmic binding protein LivK TC 3A141 [K01999]
  BF49_1220: branchedchain amino acidbinding protein [K01999]
  BF49_1355: Benzoate transport extracellular ligandbinding receptor [K01999]
  BF49_1382: ABCtype branchedchain amino acid transport systems periplasmic component [K01999]
  BF49_1769: Branchedchain amino acid ABC transporter amino acidbinding protein TC 3A141 [K01999]
  BF49_2024: Leucine isoleucine valine threonine and alaninebinding protein [K01999]
  BF49_2028: Leucine isoleucine valine threonine and alaninebinding protein [K01999]
  BF49_2638: ABC transporter substratebinding protein [K01999]
  BF49_3152: blr4312 hypothetical protein [K01999]
  BF49_3294: COGs COG0683 [K01999]
  BF49_4067: Branchedchain amino acid ABC transporter amino acidbinding protein TC 3A141 [K01999]
  BF49_4141: Leucine isoleucine valine threonine and alaninebinding protein [K01999]
  BF49_4163: FIG00439467 hypothetical protein [K01999]
  BF49_4164: FIG00443573 hypothetical protein [K01999]
  BF49_4165: FIG00444214 hypothetical protein [K01999]
  BF49_4775: Branchedchain amino acid ABC transporter amino acidbinding protein TC 3A141 [K01999]
  BF49_4852: Leucine isoleucine valine threonine and alaninebinding protein [K01999]
  BF49_5000: Leucine isoleucine valine threonine and alaninebinding protein [K01999]
  BF49_5217: Highaffinity leucinespecific transport system periplasmic binding protein LivK TC 3A141 [K01999]
  BF49_5219: Branchedchain amino acid ABC transporter amino acidbinding protein TC 3A141 [K01999]
  BF49_5223: Branchedchain amino acid ABC transporter amino acidbinding protein TC 3A141 [K01999]
  BF49_5556: Benzoate transport innermembrane translocator [K01999]
  BF49_5683: ABC transporter substratebinding protein [K01999]
  BF49_5693: Extracellular ligandbinding receptor [K01999]
  BF49_5974: Highaffinity leucinespecific transport system periplasmic binding protein LivK TC 3A141 [K01999]
  BF49_6015: Benzoate transport extracellular ligandbinding receptor [K01999]
  BF49_6339: FIG00439479 hypothetical protein [K01999]
  BF49_6346: Leucine isoleucine valine threonine and alaninebinding protein [K01999]
  BF49_7189: COGs COG0683 [K01999]
  BF49_7273: FIG00440342 hypothetical protein [K01999]
  BF49_7274: FIG00439479 hypothetical protein [K01999]
  BF49_1026: Highaffinity branchedchain amino acid transport system permease protein LivH TC 3A141 [K01997]
  BF49_1158: Highaffinity branchedchain amino acid transport system permease protein LivH TC 3A141 [K01997]
  BF49_1219: Branchedchain amino acid transport system permease protein LivM TC 3A141 [K01997, K01998]
  BF49_1357: Highaffinity branchedchain amino acid transport system permease protein LivH TC 3A141 [K01997]
  BF49_1768: Highaffinity branchedchain amino acid transport system permease protein LivH TC 3A141 [K01997]
  BF49_2027: Highaffinity branchedchain amino acid transport system permease protein LivH TC 3A141 [K01997]
  BF49_4062: Highaffinity branchedchain amino acid transport system permease protein LivH TC 3A141 [K01997]
  BF49_4159: Highaffinity branchedchain amino acid transport system permease protein LivH TC 3A141 [K01997]
  BF49_4167: Highaffinity branchedchain amino acid transport system permease protein LivH TC 3A141 [K01997]
  BF49_4776: Highaffinity branchedchain amino acid transport system permease protein LivH TC 3A141 Branchedchain amino acid transport system permease protein LivM TC 3A141 [K01997, K01998]
  BF49_5191: Highaffinity branchedchain amino acid transport system permease protein LivH TC 3A141 [K01997]
  BF49_5222: Highaffinity branchedchain amino acid transport system permease protein LivH TC 3A141 [K01997]
  BF49_5685: Highaffinity branchedchain amino acid transport system permease protein LivH TC 3A141 [K01997]
  BF49_5694: Highaffinity branchedchain amino acid transport system permease protein LivH TC 3A141 [K01997]
  BF49_5978: Highaffinity branchedchain amino acid transport system permease protein LivH TC 3A141 [K01997]
  BF49_6016: Highaffinity branchedchain amino acid transport system permease protein LivH TC 3A141 [K01997]
  BF49_1025: Branchedchain amino acid transport system permease protein LivM TC 3A141 [K01998]
  BF49_1157: Branchedchain amino acid transport system permease protein LivM TC 3A141 [K01998]
  BF49_1358: Benzoate transport innermembrane translocator precursor [K01998]
  BF49_1767: Branchedchain amino acid transport ATPbinding protein LivG TC 3A141 [K01998]
  BF49_2026: ABC transporter ATPbinding protein [K01995, K01998]
  BF49_4063: Branchedchain amino acid transport system permease protein LivM TC 3A141 [K01998]
  BF49_4158: ABCtype branchedchain amino acid transport systems ATPase component [K01995, K01998]
  BF49_4166: Branchedchain amino acid transport system permease protein LivM TC 3A141 [K01998]
  BF49_5192: Branchedchain amino acid transport system permease protein LivM TC 3A141 [K01998]
  BF49_5221: ABC transporter permease protein [K01998]
  BF49_5684: Branchedchain amino acid transport system permease protein LivM TC 3A141 [K01998]
  BF49_5695: InterPro IPR001851 COGs COG0559 [K01998]
  BF49_5977: Branchedchain amino acid transport system permease protein LivM TC 3A141 [K01998]
  BF49_6017: Branchedchain amino acid transport system permease protein LivM TC 3A141 [K01998]
  BF49_1029: Benzoate transport ATPase component [K01995]
  BF49_1156: Branchedchain amino acid transport ATPbinding protein LivG TC 3A141 [K01995]
  BF49_1218: Branchedchain amino acid transport ATPbinding protein LivG TC 3A141 [K01995]
  BF49_1359: Urea ABC transporter ATPase protein UrtD [K01995]
  BF49_1766: Branchedchain amino acid transport ATPbinding protein LivG TC 3A141 [K01995]
  BF49_4064: Branchedchain amino acid transport ATPbinding protein LivG TC 3A141 [K01995]
  BF49_4169: Branchedchain amino acid transport ATPbinding protein LivG TC 3A141 [K01995]
  BF49_4777: Branchedchain amino acid transport ATPbinding protein LivG TC 3A141 [K01995]
  BF49_5189: Branchedchain amino acid transport ATPbinding protein LivG TC 3A141 [K01995]
  BF49_5687: Branchedchain amino acid transport ATPbinding protein LivG TC 3A141 [K01995]
  BF49_5696: Benzoate transport ATPase component [K01995]
  BF49_5976: Branchedchain amino acid transport ATPbinding protein LivG TC 3A141 [K01995]
  BF49_6018: Branchedchain amino acid transport ATPbinding protein LivG TC 3A141 [K01995]
  BF49_1028: Branchedchain amino acid transport ATPbinding protein LivF TC 3A141 [K01996]
  BF49_1155: Branchedchain amino acid transport ATPbinding protein LivF TC 3A141 [K01996]
  BF49_1217: Branchedchain amino acid transport ATPbinding protein LivF TC 3A141 [K01996]
  BF49_1765: InterPro IPR001687IPR003439IPR003593 COGs COG0410 [K01996]
  BF49_2025: Branchedchain amino acid transport ATPbinding protein LivF TC 3A141 [K01996]
  BF49_4065: Branchedchain amino acid transport ATPbinding protein LivF TC 3A141 [K01996]
  BF49_4157: Branchedchain amino acid transport ATPbinding protein LivF TC 3A141 [K01996]
  BF49_4168: Branchedchain amino acid transport ATPbinding protein LivF TC 3A141 [K01996]
  BF49_4778: Branchedchain amino acid transport ATPbinding protein LivF TC 3A141 [K01996]
  BF49_5190: Branchedchain amino acid transport ATPbinding protein LivF TC 3A141 [K01996]
  BF49_5682: ABC transporter substratebinding protein [K01996]
  BF49_5697: InterPro IPR001687IPR003439IPR003593 COGs COG0410 [K01996]
  BF49_5975: Branchedchain amino acid transport ATPbinding protein LivF TC 3A141 [K01996]
  BF49_6019: Branchedchain amino acid transport ATPbinding protein LivF TC 3A141 [K01996]
  BF49_4771: Methionine ABC transporter substratebinding protein [K02073]
  BF49_0580: Putative nitrile hydratase regulator clustered with urea transport [K11959]
  BF49_0583: Urea ABC transporter substrate binding protein UrtA [K11959]
  BF49_4226: Urea ABC transporter substrate binding protein UrtA [K11959]
  BF49_7222: Urea ABC transporter substrate binding protein UrtA [K11959]
  BF49_0582: Urea ABC transporter permease protein UrtB [K11960]
  BF49_4227: Urea ABC transporter permease protein UrtB [K11960]
  BF49_7221: Urea ABC transporter permease protein UrtB [K11960]
  BF49_0584: Urea ABC transporter permease protein UrtC [K11961]
  BF49_4228: Urea ABC transporter permease protein UrtC [K11961]
  BF49_7220: Urea ABC transporter permease protein UrtC [K11961]
  BF49_0585: Urea ABC transporter ATPase protein UrtD [K11962]
  BF49_4229: Urea ABC transporter ATPase protein UrtD [K11962]
  BF49_7219: Urea ABC transporter ATPase protein UrtD [K11962]
  BF49_0586: Urea ABC transporter ATPase protein UrtE [K11963]
  BF49_4230: Urea ABC transporter ATPase protein UrtE [K11963]
  BF49_7218: Urea ABC transporter ATPase protein UrtE [K11963]
  BF49_4197: ABC transporter periplasmic substratebinding protein [K13893]
